KBase model GCF_000284415.1: Exchange and demand reactions
Organism: Pararhodospirillum photometricum DSM 122
89 reactions.

Boundary reactions, extracellular space, leaves the system: Gly-Gln; Gly-Cys; L-Aspartate; D-Mannitol; L-methionine R-oxide; Gly-Met; Spermidine; gly-asp-L; Vitamin B12; N-Acetyl-D-glucosamine; Fumarate; Gly-Phe; Ornithine; Thyminose; D-Methionine; Phenylpropanoate; Sorbitol; Hg2+; Sucrose; Maltose; Ala-His; Ursin; Cys-Gly; H2S2O3; L-Malate; L-Glutamine; L-Valine; Ala-Gln; Cd2+; BIOT; Cbl; L-alanylglycine; Ala-Leu; L-Methionine S-oxide; L-Glutamate; GLUM; L-Histidine; Pb; L-Methionine; Arsenate; CO2; Succinate; Vitamin B12r; Gly-Tyr; ala-L-asp-L; Gly-Leu; ala-L-glu-L; L-Lysine; gly-glu-L; met-L-ala-L; ocdca; Palmitate; Aminoethanol; L-Leucine; 4-Hydroxy-benzylalcohol; D-Ribose; Arsenite; gly-pro-L; Myristic acid; Putrescine; TRHL; Salicin; L-Isoleucine; Dulcose; D-Mannose; Choline; ala-L-Thr-L; gly-asn-L; D-Fructose.
Boundary reactions, extracellular space, both ways: Fe2+; Ca2+; O2; H+; Sulfate; Cl-; Mn2+; fe3; K+; Co2+; Phosphate; Cu2+; Zn2+; Mg; D-Glucose; NH3; H2O.
Boundary reactions, cytosol, leaves the system: Biomass; glycogen(n-1); S-Adenosyl-4-methylthio-2-oxobutanoate.